One subsystem of Gut microbiome atlas model msp_0019, a genome-scale metabolic model of Bacteroides faecis (metagenomic species pangenome msp_0019): 29 reactions.
The model file names no subsystems; reactions are grouped by the subsystem or pathway that their identifiers have in BiGG, VMH, KEGG or MetaCyc, so a group may be only a fragment of its pathway.

1. L-Glutamate 5-semialdehyde:NAD+ oxidoreductase, EC 1.5.1.12
   H2O + NAD + L-Glutamate5-semialdehyde => NADH + L-Glutamate + 2 H+  (cytosol)

2. ATP:L-glutamate 5-phosphotransferase, EC 2.7.2.11
   ATP + L-Glutamate + H+ <=> ADP + L-Glutamyl 5-phosphate  (cytosol)

3. L-Glutamate-5-semialdehyde:NADP+ 5-oxidoreductase (phosphorylationg), EC 1.2.1.41
   NADP + Phosphate + L-Glutamate5-semialdehyde <=> NADPH + L-Glutamyl 5-phosphate  (cytosol)

4. Acetyl-CoA:L-glutamate N-acetyltransferase, EC 2.3.1.1
   Acetyl-CoA + L-Glutamate => CoA + H+ + N-Acetyl-L-glutamate  (cytosol)

5. N2-Acetyl-L-ornithine:L-glutamate N-acetyltransferase, EC 2.3.1.35
   L-Glutamate + N-Acetylornithine <=> Ornithine + N-Acetyl-L-glutamate  (cytosol)

6. L-Ornithine carboxy-lyase, EC 4.1.1.17
   Ornithine + H+ => CO2 + Putrescine  (cytosol)

7. Acetyl-CoA:alkane-alpha,omega-diamine N-acetyltransferase, EC 2.3.1.57
   Acetyl-CoA + Putrescine => CoA + H+ + N-Acetylputrescine  (cytosol)

8. putrescine:pyruvate aminotransferase, EC 2.6.1.-
   Pyruvate + Putrescine <=> L-Alanine + 4-Aminobutanal  (cytosol)

9. Carbamoyl-phosphate:L-ornithine carbamoyltransferase, EC 2.1.3.3
   Ornithine + Carbamoylphosphate => Phosphate + 2 H+ + Citrulline  (cytosol)

10. ATP:N-acetyl-L-glutamate 5-phosphotransferase, EC 2.7.2.8
   ATP + H+ + N-Acetyl-L-glutamate <=> ADP + n-acetylglutamyl-phosphate  (cytosol)

11. N-Acetyl-L-glutamate-5-semialdehyde:NADP+ 5-oxidoreductase, EC 1.2.1.38
   NADP + Phosphate + 2-Acetamido-5-oxopentanoate <=> NADPH + n-acetylglutamyl-phosphate  (cytosol)

12. N2-Acetyl-L-ornithine:2-oxoglutarate aminotransferase, EC 2.6.1.11
   2-Oxoglutarate + N-Acetylornithine <=> L-Glutamate + 2-Acetamido-5-oxopentanoate  (cytosol)

13. L-Arginine carboxy-lyase, EC 4.1.1.19
   L-Arginine + H+ => CO2 + Agmatine  (cytosol)

14. Agmatine iminohydrolase, EC 3.5.3.12
   H2O + Agmatine => NH3 + N-Carbamoylputrescine  (cytosol)

15. N-Carbamoylputrescine amidohydrolase, EC 3.5.1.53
   H2O + 2 H+ + N-Carbamoylputrescine => CO2 + NH3 + Putrescine  (cytosol)

16. N2-Acetyl-L-ornithine amidohydrolase, EC 3.5.1.14, 3.5.1.16
   H2O + N-Acetylornithine => Acetate + Ornithine  (cytosol)

17. L-Proline:NAD+ 5-oxidoreductase, EC 1.5.1.2
   NAD + L-Proline <=> NADH + H+ + 1-Pyrroline-5-carboxylate  (cytosol)

18. L-Proline:NADP+ 5-oxidoreductase, EC 1.5.1.2
   NADP + L-Proline <=> NADPH + H+ + 1-Pyrroline-5-carboxylate  (cytosol)

19. L-Proline racemase, EC 5.1.1.4
   L-Proline <=> D-Proline  (cytosol)

20. trans-4-Hydroxy-L-proline:NAD+ 5-oxidoreductase, EC 1.5.1.2, 1.5.1.12
   NAD + trans-4-Hydroxy-L-proline <=> NADH + H+ + 3-Hydroxy-L-1-pyrroline-5-carboxylate  (cytosol)

21. trans-4-Hydroxy-L-proline:NADP+ 5-oxidoreductase, EC 1.5.1.2, 1.5.1.12
   NADP + trans-4-Hydroxy-L-proline <=> NADPH + H+ + 3-Hydroxy-L-1-pyrroline-5-carboxylate  (cytosol)

22. trans-L-3-Hydroxyproline hydro-lyase, EC 4.2.1.77
   trans-L-3-Hydroxyproline => H2O + 1-Pyrroline-2-carboxylate  (cytosol)

23. L-erythro-4-Hydroxyglutamate:NAD+ oxidoreductase, EC 1.5.1.12, 1.5.99.8
   H2O + NAD + L-4-Hydroxyglutamatesemialdehyde => NADH + 2 H+ + 4-Hydroxy-L-glutamate  (cytosol)

24. L-1-Pyrroline-3-hydroxy-5-carboxylate:NAD+ oxidoreductase, EC 1.5.1.12
   NADH + H+ + 4-Hydroxy-L-glutamate => 2 H2O + NAD + 3-Hydroxy-L-1-pyrroline-5-carboxylate  (cytosol)

25. L-1-Pyrroline-3-hydroxy-5-carboxylate:NADP+ oxidoreductase, EC 1.5.1.12
   NADPH + H+ + 4-Hydroxy-L-glutamate => 2 H2O + NADP + 3-Hydroxy-L-1-pyrroline-5-carboxylate  (cytosol)

26. D-Aspartate:2-oxoglutarate aminotransferase, EC 2.6.1.21
   D-Aspartate + 4-Hydroxy-2-oxoglutarate <=> Oxaloacetate + 4-Hydroxy-L-glutamate  (cytosol)

27. carbamoyl-phosphate:N2-succinyl-L-ornithine carbamoyltransferase, EC 2.1.3.11
   Carbamoylphosphate + N2-Succinyl-L-ornithine <=> Phosphate + N-Succinyl-L-citrulline  (cytosol)

28. L-Histidine:4-aminobutanoate ligase (AMP-forming), EC 6.3.2.11
   ATP + L-Histidine + GABA => PPi + AMP + Homocarnosine  (cytosol)

29. alpha-Aminobutyryl histidine hydrolase, EC 3.4.13.3
   H2O + Homocarnosine <=> L-Histidine + GABA  (cytosol)

Subsystem: Arginine and proline metabolism